Pathway: Glycolysis / Gluconeogenesis - Pandoraea sp. XJJ-1
KEGG pathway panx00010
Organism: Pandoraea sp. XJJ-1 (Prokaryotes > Bacteria > Betaproteobacteria > Pandoraea)
The steps and any description are KEGG's general ones. This genome's genes are matched to them by orthology.
Only part of this genome's gene assignments is listed here.
Class: Metabolism > Carbohydrate metabolism

[Glycolysis, core module involving three-carbon compounds (module M00002, complete in this genome)]
1) Glycerone phosphate <=> D-Glyceraldehyde 3-phosphate. D-Glyceraldehyde 3-phosphate <=> Glycerone phosphate (R01015, EC 5.3.1.1). Catalysed by triosephosphate isomerase (TIM): tpiA (OYT13_08455).
2) D-Glyceraldehyde 3-phosphate <=> 3-Phospho-D-glyceroyl phosphate. D-Glyceraldehyde 3-phosphate + Orthophosphate + NAD+ <=> 3-Phospho-D-glyceroyl phosphate + NADH + H+ (R01061, EC 1.2.1.12). Catalysed by glyceraldehyde 3-phosphate dehydrogenase (phosphorylating): gap (OYT13_21825).
3) 3-Phospho-D-glyceroyl phosphate <=> 3-Phospho-D-glycerate. ATP + 3-Phospho-D-glycerate <=> ADP + 3-Phospho-D-glyceroyl phosphate (R01512, EC 2.7.2.3). Catalysed by phosphoglycerate kinase: OYT13_18085.
4) 3-Phospho-D-glycerate <=> 2-Phospho-D-glycerate. 2-Phospho-D-glycerate <=> 3-Phospho-D-glycerate (R01518, EC 5.4.2.11). Catalysed by 2,3-bisphosphoglycerate-dependent phosphoglycerate mutase: gpmA (OYT13_02285).
5) 2-Phospho-D-glycerate <=> Phosphoenolpyruvate. 2-Phospho-D-glycerate <=> Phosphoenolpyruvate + H2O (R00658, EC 4.2.1.11). Catalysed by enolase 1/2/3: eno (OYT13_08330).
6) Phosphoenolpyruvate => Pyruvate. ATP + Pyruvate <=> ADP + Phosphoenolpyruvate (R00200, EC 2.7.1.40). Catalysed by pyruvate kinase: pyk (OYT13_18080).

[Pyruvate oxidation, pyruvate => acetyl-CoA (module M00307, complete in this genome)]
1) Pyruvate + Thiamin diphosphate => 2-(alpha-Hydroxyethyl)thiamine diphosphate. Pyruvate + Thiamin diphosphate <=> 2-(alpha-Hydroxyethyl)thiamine diphosphate + CO2 (R00014, EC 1.2.4.1). Catalysed by pyruvate dehydrogenase E1 component: aceE (OYT13_09180).
2) 2-(alpha-Hydroxyethyl)thiamine diphosphate + Enzyme N6-(lipoyl)lysine <=> [Dihydrolipoyllysine-residue acetyltransferase] S-acetyldihydrolipoyllysine + Thiamin diphosphate (R03270, EC 1.2.4.1). Catalysed by pyruvate dehydrogenase E1 component: aceE.
3) [Dihydrolipoyllysine-residue acetyltransferase] S-acetyldihydrolipoyllysine <=> Acetyl-CoA + Enzyme N6-(dihydrolipoyl)lysine. Acetyl-CoA + Enzyme N6-(dihydrolipoyl)lysine <=> CoA + [Dihydrolipoyllysine-residue acetyltransferase] S-acetyldihydrolipoyllysine (R02569, EC 2.3.1.12). Catalysed by pyruvate dehydrogenase E2 component (dihydrolipoyllysine-residue acetyltransferase): aceF (OYT13_09185).
  Alternative to steps 1-3: Pyruvate => Acetyl-CoA. Pyruvate + CoA + NAD+ <=> Acetyl-CoA + CO2 + NADH + H+ (R00209, EC 1.2.1.104). Catalysed by pyruvate dehydrogenase E1 component: aceE; dihydrolipoyl dehydrogenase: lpdA (OYT13_09195), lpdA (OYT13_13655); pyruvate dehydrogenase E2 component (dihydrolipoyllysine-residue acetyltransferase): aceF.
4) Enzyme N6-(dihydrolipoyl)lysine <=> Enzyme N6-(lipoyl)lysine. Enzyme N6-(dihydrolipoyl)lysine + NAD+ <=> Enzyme N6-(lipoyl)lysine + NADH + H+ (R07618, EC 1.8.1.4). Catalysed by dihydrolipoyl dehydrogenase: lpdA.

[Glycolysis (Embden-Meyerhof pathway), glucose => pyruvate (module M00001, partly present)]
1) alpha-D-Glucose => alpha-D-Glucose 6-phosphate. Reaction R01786 or R02189 or R09085.
2) alpha-D-Glucose 6-phosphate <=> D-Fructose 6-phosphate (R13199, EC 5.3.1.9). Catalysed by glucose-6-phosphate isomerase: pgi (OYT13_13110).
3) D-Fructose 6-phosphate => D-Fructose 1,6-bisphosphate. Reaction R00756 or R05805.
4) D-Fructose 1,6-bisphosphate <=> Glycerone phosphate + D-Glyceraldehyde 3-phosphate (R01068, EC 4.1.2.13). Catalysed by fructose-bisphosphate aldolase, class II: fba (OYT13_18075).
5) Glycerone phosphate <=> D-Glyceraldehyde 3-phosphate. Reaction R01015 (tpiA), as in step 1 of module M00002.
6) D-Glyceraldehyde 3-phosphate <=> 3-Phospho-D-glyceroyl phosphate. Reaction R01061 (gap), as in step 2 of module M00002.
7) 3-Phospho-D-glyceroyl phosphate <=> 3-Phospho-D-glycerate. Reaction R01512 (OYT13_18085), as in step 3 of module M00002.
8) 3-Phospho-D-glycerate <=> 2-Phospho-D-glycerate. Reaction R01518 (gpmA), as in step 4 of module M00002.
9) 2-Phospho-D-glycerate <=> Phosphoenolpyruvate. Reaction R00658 (eno), as in step 5 of module M00002.
10) Phosphoenolpyruvate => Pyruvate. Reaction R00200 (pyk), as in step 6 of module M00002.

[Further reactions]
  alpha-D-Glucose 6-phosphate <=> beta-D-Glucose 6-phosphate (R02739, EC 5.3.1.9). Catalysed by glucose-6-phosphate isomerase: pgi.
  alpha-D-Glucose 6-phosphate <=> beta-D-Fructose 6-phosphate (R02740, EC 5.3.1.9). Catalysed by glucose-6-phosphate isomerase: pgi.
  Pyruvate <=> Phosphoenolpyruvate. ATP + Pyruvate + H2O <=> AMP + Phosphoenolpyruvate + Orthophosphate (R00199, EC 2.7.9.2). Catalysed by pyruvate, water dikinase: ppsA (OYT13_10215).
  Acetate => Acetyl-CoA. ATP + Acetate + CoA <=> AMP + Diphosphate + Acetyl-CoA (R00235, EC 6.2.1.1). Catalysed by acetyl-CoA synthetase: OYT13_14670.
  Acetaldehyde <=> Acetate. Acetaldehyde + NAD+ + H2O <=> Acetate + NADH + H+ (R00710, EC 1.2.1.3). Catalysed by aldehyde dehydrogenase (NAD+): OYT13_05930, OYT13_11880.
  Acetaldehyde <=> Acetate. Acetaldehyde + NADP+ + H2O <=> Acetate + NADPH + H+ (R00711, EC 1.2.1.-). Catalysed by aldehyde dehydrogenase: OYT13_22600.
  Ethanol <=> Acetaldehyde. Ethanol + NAD+ <=> Acetaldehyde + NADH + H+ (R00754, EC 1.1.1.1). Catalysed by alcohol dehydrogenase, propanol-preferring: OYT13_12110.

[Modules complete in this genome]
  Glycolysis, core module involving three-carbon compounds (M00002)
  Gluconeogenesis, oxaloacetate => fructose-6P (M00003)
  Pyruvate oxidation, pyruvate => acetyl-CoA (M00307)
